Pathway: Thiamine metabolism - Salinarchaeum sp. IM2453
KEGG pathway saim00730
Organism: Salinarchaeum sp. IM2453 (Prokaryotes > Archaea > Methanobacteriota > Salinarchaeum)
The steps and any description are KEGG's general ones. This genome's genes are matched to them by orthology.
Class: Metabolism > Metabolism of cofactors and vitamins

## Thiamine biosynthesis, archaea, AIR (+ NAD+) => TMP/TPP (module M00896, complete in this genome)
1) Glycine + NAD+ => ADP-5-ethyl-4-methylthiazole-2-carboxylate. NAD+ + Glycine + Hydrogen sulfide <=> Nicotinamide + ADP-5-ethyl-4-methylthiazole-2-carboxylate + 3 H2O (R12026, EC 2.4.2.59). Catalysed by sulfide-dependent adenosine diphosphate thiazole synthase: K0C01_03160.
2) ADP-5-ethyl-4-methylthiazole-2-carboxylate => 2-(2-Carboxy-4-methylthiazol-5-yl)ethyl phosphate. Reaction R10711. No gene is listed for this step.
3) New starting compound: Aminoimidazole ribotide => 4-Amino-2-methyl-5-(phosphooxymethyl)pyrimidine. Aminoimidazole ribotide + S-Adenosyl-L-methionine <=> 4-Amino-2-methyl-5-(phosphooxymethyl)pyrimidine + 5'-Deoxyadenosine + L-Methionine + Formate + CO (R03472, EC 4.1.99.17). Catalysed by phosphomethylpyrimidine synthase: thiC (K0C01_03860).
4) 4-Amino-2-methyl-5-(phosphooxymethyl)pyrimidine => 4-Amino-5-hydroxymethyl-2-methylpyrimidine diphosphate. ATP + 4-Amino-2-methyl-5-(phosphooxymethyl)pyrimidine <=> ADP + 4-Amino-5-hydroxymethyl-2-methylpyrimidine diphosphate (R04509, EC 2.7.4.7). Catalysed by hydroxymethylpyrimidine kinase / phosphomethylpyrimidine kinase / thiamine-phosphate diphosphorylase: thiD (K0C01_06785).
5) 4-Amino-5-hydroxymethyl-2-methylpyrimidine diphosphate + 2-(2-Carboxy-4-methylthiazol-5-yl)ethyl phosphate => Thiamin monophosphate. 4-Amino-5-hydroxymethyl-2-methylpyrimidine diphosphate + 2-(2-Carboxy-4-methylthiazol-5-yl)ethyl phosphate <=> Thiamin monophosphate + Diphosphate + CO2 (R10712, EC 2.5.1.3). Catalysed by thiamine-phosphate pyrophosphorylase: thiE (K0C01_08990); hydroxymethylpyrimidine kinase / phosphomethylpyrimidine kinase / thiamine-phosphate diphosphorylase: thiD.
6) Thiamin monophosphate => Thiamin diphosphate. ATP + Thiamin monophosphate <=> ADP + Thiamin diphosphate (R00617, EC 2.7.4.16). Catalysed by thiamine-monophosphate kinase: thiL (K0C01_03710).

## Thiamine salvage pathway, HMP/HET => TMP (module M00899, complete in this genome)
1) 5-(2-Hydroxyethyl)-4-methylthiazole => 4-Methyl-5-(2-phosphooxyethyl)thiazole. ATP + 5-(2-Hydroxyethyl)-4-methylthiazole <=> ADP + 4-Methyl-5-(2-phosphooxyethyl)thiazole (R04448, EC 2.7.1.50). Catalysed by hydroxyethylthiazole kinase: thiM (K0C01_08985).
2) New starting compound: 4-Amino-5-hydroxymethyl-2-methylpyrimidine => 4-Amino-2-methyl-5-(phosphooxymethyl)pyrimidine. ATP + 4-Amino-5-hydroxymethyl-2-methylpyrimidine <=> ADP + 4-Amino-2-methyl-5-(phosphooxymethyl)pyrimidine (R03471, EC 2.7.1.49). Catalysed by hydroxymethylpyrimidine kinase / phosphomethylpyrimidine kinase / thiamine-phosphate diphosphorylase: thiD.
3) 4-Amino-2-methyl-5-(phosphooxymethyl)pyrimidine => 4-Amino-5-hydroxymethyl-2-methylpyrimidine diphosphate. Reaction R04509 (thiD), as in step 4 of module M00896.
4) 4-Amino-5-hydroxymethyl-2-methylpyrimidine diphosphate + 4-Methyl-5-(2-phosphooxyethyl)thiazole => Thiamin monophosphate. 4-Amino-5-hydroxymethyl-2-methylpyrimidine diphosphate + 4-Methyl-5-(2-phosphooxyethyl)thiazole <=> Diphosphate + Thiamin monophosphate (R03223, EC 2.5.1.3). Catalysed by thiamine-phosphate pyrophosphorylase: thiE; hydroxymethylpyrimidine kinase / phosphomethylpyrimidine kinase / thiamine-phosphate diphosphorylase: thiD.

## Further reactions
  Thiamin monophosphate => Thiamine. Thiamin monophosphate + H2O <=> Thiamine + Orthophosphate (R02135, EC 3.1.3.1). Catalysed by alkaline phosphatase: K0C01_10700.
  Thiamin diphosphate => Thiamin triphosphate. Thiamin diphosphate + ADP <=> Thiamin triphosphate + AMP (R11319, EC 2.7.4.3). Catalysed by adenylate kinase: K0C01_06730.

## Modules complete in this genome
  Thiamine biosynthesis, archaea, AIR (+ NAD+) => TMP/TPP (M00896)
  Thiamine salvage pathway, HMP/HET => TMP (M00899)
